BiGGr 562_28744: Nucleotide Salvage Pathway
Organism: Escherichia coli (genome 562.28744)
150 reactions and 101 genes.
The model file names no subsystems; reactions are grouped by the subsystem or pathway that their identifiers have in BiGG, VMH, KEGG or MetaCyc, so a group may be only a fragment of its pathway.

- ADP-D-ribose(2-) + H2O => adenosine 5'-monophosphate(2-) + 2 hydron + D-ribofuranose 5-phosphate(2-) in the cytosol. ADPribose diphosphatase, encoded by BEBKPJDD_00057 or BEBKPJDD_00425.
- adenosine 5'-monophosphate(2-) + ITP(4-) <=> ADP(3-) + IDP(3-) in the cytosol. adentylate kinase (ITP), encoded by BEBKPJDD_03852.
- ATP(4-) + dGDP(3-) <=> ADP(3-) + dGTP(4-) in the cytosol. nucleoside-diphosphate kinase (ATP:dGDP) (EC 2.7.4.6), encoded by BEBKPJDD_03852 or BEBKPJDD_01166.
- ATP(4-) + dUDP(3-) <=> ADP(3-) + dUTP(4-) in the cytosol. nucleoside-diphosphate kinase (ATP:dUDP) (EC 2.7.4.6), encoded by BEBKPJDD_03852 or BEBKPJDD_01166.
- ATP(4-) + dADP(3-) <=> ADP(3-) + dATP(4-) in the cytosol. nucleoside-diphosphate kinase (ATP:dADP) (EC 2.7.4.6), encoded by BEBKPJDD_03852 or BEBKPJDD_01166.
- Reduced thioredoxin + ADP(3-) => Oxidized thioredoxin + dADP(3-) + H2O in the cytosol. Ribonucleoside-diphosphate reductase (ADP), encoded by (BEBKPJDD_01100 and (BEBKPJDD_01564 and BEBKPJDD_01563)) or (BEBKPJDD_05035 and (BEBKPJDD_01564 and BEBKPJDD_01563)).
- ATP(4-) + 2'-deoxyadenosine 5'-monophosphate(2-) <=> ADP(3-) + dADP(3-) in the cytosol. deoxyadenylate kinase (EC 2.7.4.11, 2.7.4.13, 2.7.4.3), encoded by BEBKPJDD_03852.
- ATP(4-) + uridine 5'-monophosphate(2-) <=> ADP(3-) + UDP(3-) in the cytosol. UMP kinase (EC 2.7.4.14, 2.7.4.22, 2.7.4.4), encoded by BEBKPJDD_03371 or BEBKPJDD_04169.
- ATP(4-) + dCDP(3-) <=> ADP(3-) + dCTP(4-) in the cytosol. nucleoside-diphosphate kinase (ATP:dCDP) (EC 2.7.4.6), encoded by BEBKPJDD_03852 or BEBKPJDD_01166.
- adenosine 5'-monophosphate(2-) + ATP(4-) <=> 2 ADP(3-) in the cytosol. adenylate kinase (EC 2.7.4.3), encoded by BEBKPJDD_03852.
- ATP(4-) + UDP(3-) <=> ADP(3-) + UTP(4-) in the cytosol. nucleoside-diphosphate kinase (ATP:UDP) (EC 2.7.4.6), encoded by BEBKPJDD_03852 or BEBKPJDD_01166.
- ATP(4-) + CDP(3-) <=> ADP(3-) + CTP(4-) in the cytosol. nucleoside-diphosphate kinase (ATP:CDP) (EC 2.7.4.6), encoded by BEBKPJDD_01166 or BEBKPJDD_03852.
- ATP(4-) + dTDP(3-) <=> ADP(3-) + dTTP(4-) in the cytosol. nucleoside-diphosphate kinase (ATP:dTDP) (EC 2.7.4.6), encoded by BEBKPJDD_03852 or BEBKPJDD_01166.
- ATP(4-) + 2'-deoxyguanosine 5'-monophosphate(2-) <=> ADP(3-) + dGDP(3-) in the cytosol. deoxyguanylate kinase (dGMP:ATP) (EC 2.7.4.12, 2.7.4.13, 2.7.4.8), encoded by BEBKPJDD_05176.
- ATP(4-) + dTMP(2-) <=> ADP(3-) + dTDP(3-) in the cytosol. dTMP kinase (EC 2.7.4.12, 2.7.4.13, 2.7.4.9), encoded by BEBKPJDD_03064.
- ATP(4-) + GDP(3-) <=> ADP(3-) + GTP(4-) in the cytosol. nucleoside-diphosphate kinase (ATP:GDP) (EC 2.7.4.6), encoded by BEBKPJDD_03852 or BEBKPJDD_01166.
- adenosine 5'-monophosphate(2-) + GTP(4-) <=> ADP(3-) + GDP(3-) in the cytosol. adentylate kinase (GTP) (EC 2.7.4.10, 2.7.4.4), encoded by BEBKPJDD_03852.
- ATP(4-) + cytidine 5'-monophosphate(2-) <=> ADP(3-) + CDP(3-) in the cytosol. cytidylate kinase (CMP) (EC 2.7.4.14, 2.7.4.25), encoded by BEBKPJDD_03371.
- ATP(4-) + 2'-deoxycytosine 5'-monophosphate(2-) <=> ADP(3-) + dCDP(3-) in the cytosol. cytidylate kinase (dCMP) (EC 2.7.4.13, 2.7.4.14, 2.7.4.25), encoded by BEBKPJDD_03371.
- ATP(4-) + guanosine 5'-monophosphate(2-) <=> ADP(3-) + GDP(3-) in the cytosol. guanylate kinase (GMP:ATP) (EC 2.7.4.8), encoded by BEBKPJDD_05176.
- Glutaredoxin (reduced) + ADP(3-) => Glutaredoxin (oxidized) + dADP(3-) + H2O in the cytosol. Ribonucleoside-diphosphate reductase (ADP) (glutaredoxin), encoded by ((BEBKPJDD_00895 and BEBKPJDD_00894) and BEBKPJDD_03097) or ((BEBKPJDD_00895 and BEBKPJDD_00894) and BEBKPJDD_05211) or (BEBKPJDD_03432 and (BEBKPJDD_00895 and BEBKPJDD_00894)) or ((BEBKPJDD_00895 and BEBKPJDD_00894) and BEBKPJDD_02287).
- GDP(3-) + H2O => guanosine 5'-monophosphate(2-) + hydron + phosphate in the cytosol. nucleoside-diphosphatase (GDP) (EC 3.6.1.42, 3.6.1.5, 3.6.1.6), encoded by BEBKPJDD_02965 or BEBKPJDD_05207.
- guanosine 5'-monophosphate(2-) + H2O => guanosine + phosphate in the cytosol. 5'-nucleotidase (GMP) (EC 3.1.3.5), encoded by BEBKPJDD_00818 or BEBKPJDD_00055 or BEBKPJDD_04735 or BEBKPJDD_03658.
- guanosine + phosphate <=> guanine + alpha-D-ribose 1-phosphate(2-) in the cytosol. purine-nucleoside phosphorylase (Guanosine) (EC 2.4.2.1, 2.4.2.15), encoded by BEBKPJDD_01273 or BEBKPJDD_04353.
- guanine + H2O + hydron => ammonium + 7H-xanthine in the cytosol. guanine deaminase (EC 3.5.4.3), encoded by BEBKPJDD_00658.
- 5-O-phosphonato-alpha-D-ribofuranosyl diphosphate(5-) + 7H-xanthine => diphosphate(3-) + 5'-xanthylate(2-) in the cytosol. xanthine phosphoribosyltransferase (EC 2.4.2.22, 2.4.2.8), encoded by BEBKPJDD_04036.
- ATP(4-) + hydron + nicotinate D-ribonucleotide(2-) <=> deamido-NAD(2-) + diphosphate(3-) in the cytosol. nicotinate-nucleotide adenylyltransferase (EC 2.7.7.1, 2.7.7.18), encoded by BEBKPJDD_03690.
- H2O + 5'-xanthylate(2-) => phosphate + xanthosine in the cytosol. 5'-nucleotidase (XMP) (EC 3.1.3.5), encoded by BEBKPJDD_00818.
- phosphate + xanthosine <=> alpha-D-ribose 1-phosphate(2-) + 7H-xanthine in the cytosol. purine-nucleoside phosphorylase (Xanthosine) (EC 2.4.2.-, 2.4.2.1), encoded by BEBKPJDD_01273.
- phosphate + uridine <=> alpha-D-ribose 1-phosphate(2-) + uracil in the cytosol. pyrimidine-nucleoside phosphorylase (uracil) (EC 2.4.2.2, 2.4.2.3), encoded by BEBKPJDD_04981.
- adenosine + phosphate <=> adenine + alpha-D-ribose 1-phosphate(2-) in the cytosol. purine-nucleoside phosphorylase (Adenosine) (EC 2.4.2.1), encoded by BEBKPJDD_04353.
- 2'-deoxyadenosine + phosphate <=> 2-deoxy-alpha-D-ribose 1-phosphate(2-) + adenine in the cytosol. purine-nucleoside phosphorylase (Deoxyadenosine), encoded by BEBKPJDD_04353.
- 2'-deoxyuridine + phosphate <=> 2-deoxy-alpha-D-ribose 1-phosphate(2-) + uracil in the cytosol. deoxyuridine phosphorylase, encoded by BEBKPJDD_04355 or BEBKPJDD_04353.
- phosphate + thymidine <=> 2-deoxy-alpha-D-ribose 1-phosphate(2-) + thymine in the cytosol. thymidine phosphorylase (EC 2.4.2.2, 2.4.2.4), encoded by BEBKPJDD_04355.
- 2'-deoxyinosine + phosphate <=> 2-deoxy-alpha-D-ribose 1-phosphate(2-) + hypoxanthine in the cytosol. purine-nucleoside phosphorylase (Deoxyinosine) (EC 2.4.2.1, 2.4.2.4), encoded by BEBKPJDD_04353 or BEBKPJDD_01273.
- 2'-deoxyguanosine + phosphate <=> 2-deoxy-alpha-D-ribose 1-phosphate(2-) + guanine in the cytosol. purine-nucleoside phosphorylase (Deoxyguanosine) (EC 2.4.2.1, 2.4.2.4), encoded by BEBKPJDD_01273 or BEBKPJDD_04353.
- guanine + 5-O-phosphonato-alpha-D-ribofuranosyl diphosphate(5-) => guanosine 5'-monophosphate(2-) + diphosphate(3-) in the cytosol. guanine phosphoribosyltransferase (EC 2.4.2.22, 2.4.2.7, 2.4.2.8), encoded by BEBKPJDD_04215 or BEBKPJDD_04036.
- hypoxanthine + 5-O-phosphonato-alpha-D-ribofuranosyl diphosphate(5-) => IMP(2-) + diphosphate(3-) in the cytosol. hypoxanthine phosphoribosyltransferase (Hypoxanthine) (EC 2.4.2.8), encoded by BEBKPJDD_04036 or BEBKPJDD_04215.
- H2O + IMP(2-) => inosine + phosphate in the cytosol. 5'-nucleotidase (IMP) (EC 3.1.3.5, 3.1.3.99), encoded by BEBKPJDD_00818 or BEBKPJDD_00055.
- inosine + phosphate <=> hypoxanthine + alpha-D-ribose 1-phosphate(2-) in the cytosol. purine-nucleoside phosphorylase (Inosine) (EC 2.4.2.1, 2.4.2.15), encoded by BEBKPJDD_01273 or BEBKPJDD_04353.
- H2O + hypoxanthine + NAD(1-) => hydron + NADH(2-) + 7H-xanthine in the cytosol. hypoxanthine dehydrogenase (EC 1.17.1.4), encoded by BEBKPJDD_00675 and BEBKPJDD_00674 and BEBKPJDD_00673.
- adenosine + H2O + hydron => inosine + ammonium in the cytosol. Adenosine deaminase (EC 3.5.4.4), encoded by BEBKPJDD_02319.
- ATP(4-) + inosine => ADP(3-) + hydron + IMP(2-) in the cytosol. insosine kinase (EC 2.7.1.73), encoded by BEBKPJDD_03849.
- 2'-deoxyadenosine + H2O + hydron => 2'-deoxyinosine + ammonium in the cytosol. Deoxyadenosine deaminase (EC 3.5.4.4), encoded by BEBKPJDD_02319.
- adenine + H2O + hydron => hypoxanthine + ammonium in the cytosol. adenine deaminase (EC 3.5.4.2), encoded by BEBKPJDD_05155.
- cytidine + H2O + hydron => ammonium + uridine in the cytosol. cytidine deaminase (EC 3.5.4.5), encoded by BEBKPJDD_01683.
- ATP(4-) + uridine => ADP(3-) + hydron + uridine 5'-monophosphate(2-) in the cytosol. uridine kinase (ATP:Uridine), encoded by BEBKPJDD_01758.
- 2'-deoxycytidine + H2O + hydron => 2'-deoxyuridine + ammonium in the cytosol. deoxycytidine deaminase (EC 3.5.4.5), encoded by BEBKPJDD_01683.
- ATP(4-) + 2'-deoxyuridine => ADP(3-) + dUMP(2-) + hydron in the cytosol. deoxyuridine kinase (ATP:Deoxyuridine) (EC 2.7.1.145, 2.7.1.21), encoded by BEBKPJDD_02881.
- dUMP(2-) + (6R)-5,10-methylenetetrahydrofolate(2-) => dihydrofolate(2-) + dTMP(2-) in the cytosol. thymidylate synthase (EC 2.1.1.45), encoded by BEBKPJDD_00727.
- dTMP(2-) + H2O => phosphate + thymidine in the cytosol. 5'-nucleotidase (dTMP) (EC 3.1.3.35, 3.1.3.5, 3.1.3.89), encoded by BEBKPJDD_00818 or BEBKPJDD_04364 or BEBKPJDD_01510 or BEBKPJDD_04735.
- ATP(4-) + thymidine => ADP(3-) + dTMP(2-) + hydron in the cytosol. thymidine kinase (ATP:thymidine) (EC 2.7.1.145, 2.7.1.21), encoded by BEBKPJDD_02881.
- dCTP(4-) + H2O + hydron => dUTP(4-) + ammonium in the cytosol. dCTP deaminase (EC 3.5.4.13), encoded by BEBKPJDD_01759.
- dUTP(4-) + H2O => dUMP(2-) + hydron + diphosphate(3-) in the cytosol. dUTP diphosphatase (EC 3.6.1.-, 3.6.1.23, 3.6.1.9), encoded by BEBKPJDD_05184 or BEBKPJDD_01550.
- dUMP(2-) + H2O => 2'-deoxyuridine + phosphate in the cytosol. 5'-nucleotidase (dUMP) (EC 3.1.3.5, 3.1.3.89), encoded by BEBKPJDD_00818 or BEBKPJDD_04364 or BEBKPJDD_01510 or BEBKPJDD_04735.
- cytosine + H2O + hydron => ammonium + uracil in the cytosol. Cytosine deaminase (EC 3.5.4.1), encoded by BEBKPJDD_03986.
- 5-O-phosphonato-alpha-D-ribofuranosyl diphosphate(5-) + uracil => diphosphate(3-) + uridine 5'-monophosphate(2-) in the cytosol. uracil phosphoribosyltransferase (EC 2.4.2.9), encoded by BEBKPJDD_01187.
- H2O + uridine 5'-monophosphate(2-) => phosphate + uridine in the cytosol. 5'-nucleotidase (UMP) (EC 3.1.3.5), encoded by BEBKPJDD_00818 or BEBKPJDD_04364 or BEBKPJDD_03658.
- GTP(4-) + uridine => GDP(3-) + hydron + uridine 5'-monophosphate(2-) in the cytosol. uridine kinase (GTP:Uridine) (EC 2.7.1.48), encoded by BEBKPJDD_01758.
- Glutaredoxin (reduced) + GDP(3-) => Glutaredoxin (oxidized) + dGDP(3-) + H2O in the cytosol. Ribonucleoside-diphosphate reductase (GDP) (glutaredoxin), encoded by (BEBKPJDD_03432 and (BEBKPJDD_00895 and BEBKPJDD_00894)) or ((BEBKPJDD_00895 and BEBKPJDD_00894) and BEBKPJDD_03097) or ((BEBKPJDD_00895 and BEBKPJDD_00894) and BEBKPJDD_02287) or ((BEBKPJDD_00895 and BEBKPJDD_00894) and BEBKPJDD_05211).
- Reduced thioredoxin + GDP(3-) => Oxidized thioredoxin + dGDP(3-) + H2O in the cytosol. Ribonucleoside-diphosphate reductase (GDP), encoded by (BEBKPJDD_05035 and (BEBKPJDD_01564 and BEBKPJDD_01563)) or (BEBKPJDD_01100 and (BEBKPJDD_01564 and BEBKPJDD_01563)).
- GDP(3-) + hydron + phosphonatoenolpyruvate => GTP(4-) + pyruvate in the cytosol. Pyruvate Kinase (Anaerobic, GTP forming) (EC 2.7.1.40), encoded by BEBKPJDD_02050.
- cytidine + GTP(4-) => cytidine 5'-monophosphate(2-) + GDP(3-) + hydron in the cytosol. cytidine kinase (GTP), encoded by BEBKPJDD_01758.
- cytidine 5'-monophosphate(2-) + H2O => cytidine + phosphate in the cytosol. 5'-nucleotidase (CMP) (EC 3.1.3.5, 3.1.3.91), encoded by BEBKPJDD_00818 or BEBKPJDD_03658.
- ATP(4-) + cytidine => ADP(3-) + cytidine 5'-monophosphate(2-) + hydron in the cytosol. cytidine kinase (ATP) (EC 2.7.1.213, 2.7.1.48), encoded by BEBKPJDD_01758.
- cytidine 5'-monophosphate(2-) + H2O => cytosine + D-ribofuranose 5-phosphate(2-) in the cytosol. CMP nucleosidase (EC 3.2.2.10), no gene assigned.
- 5,6-dihydrouracil + NAD(1-) <=> hydron + NADH(2-) + uracil in the cytosol. dihydrouracil dehydrogenase (NAD) (EC 1.3.1.1), encoded by BEBKPJDD_01679 and BEBKPJDD_01680.
- (Z)-3-aminoacrylate + H2O + hydron => 3-oxopropanoate + ammonium in the cytosol. 3-aminoacrylate hydrolase (EC 3.5.1.-), encoded by BEBKPJDD_03230.
- hydron + 3-oxopropanoate + NADPH(4-) => 3-hydroxypropionate + NADP(3-) in the cytosol. malonic semialdehyde reductase (EC 1.1.1.-, 1.1.1.298), encoded by BEBKPJDD_03231 or BEBKPJDD_02469.
- 2 Flavodoxin reduced + ATP(4-) + 2 hydron => 2 Flavodoxin semi oxidized + dATP(4-) + H2O in the cytosol. Ribonucleoside-triphosphate reductase (ATP) (flavodoxin), encoded by (BEBKPJDD_04883 and BEBKPJDD_03648 and BEBKPJDD_04480 and BEBKPJDD_04481) or (BEBKPJDD_04883 and BEBKPJDD_00646 and BEBKPJDD_04480 and BEBKPJDD_04481) or (BEBKPJDD_03648 and BEBKPJDD_04480) or (BEBKPJDD_00646 and BEBKPJDD_04480).
- dATP(4-) + H2O => 2'-deoxyadenosine 5'-monophosphate(2-) + hydron + diphosphate(3-) in the cytosol. Nucleoside triphosphate pyrophosphorylase (datp) (EC 3.6.1.19, 3.6.1.9), encoded by BEBKPJDD_02025 or BEBKPJDD_00780.
- 2'-deoxyadenosine 5'-monophosphate(2-) + H2O => 2'-deoxyadenosine + phosphate in the cytosol. 5'-nucleotidase (dAMP) (EC 3.1.3.5, 3.1.3.89), encoded by BEBKPJDD_00818 or BEBKPJDD_01510 or BEBKPJDD_04735.
- 2 Flavodoxin reduced + GTP(4-) + 2 hydron => 2 Flavodoxin semi oxidized + dGTP(4-) + H2O in the cytosol. Ribonucleoside-triphosphate reductase (GTP) (flavodoxin), encoded by (BEBKPJDD_04883 and BEBKPJDD_00646 and BEBKPJDD_04480 and BEBKPJDD_04481) or (BEBKPJDD_00646 and BEBKPJDD_04480) or (BEBKPJDD_04883 and BEBKPJDD_03648 and BEBKPJDD_04480 and BEBKPJDD_04481) or (BEBKPJDD_03648 and BEBKPJDD_04480).
- dGTP(4-) + H2O => 2'-deoxyguanosine 5'-monophosphate(2-) + hydron + diphosphate(3-) in the cytosol. Nucleoside triphosphate pyrophosphorylase (dgtp) (EC 3.6.1.-, 3.6.1.19, 3.6.1.9), encoded by BEBKPJDD_04239 or BEBKPJDD_00780.
- 2'-deoxyguanosine 5'-monophosphate(2-) + H2O => 2'-deoxyguanosine + phosphate in the cytosol. 5'-nucleotidase (dGMP) (EC 3.1.3.5, 3.1.3.89), encoded by BEBKPJDD_00818 or BEBKPJDD_01510 or BEBKPJDD_00055 or BEBKPJDD_04735.
- 2 Flavodoxin reduced + CTP(4-) + 2 hydron => 2 Flavodoxin semi oxidized + dCTP(4-) + H2O in the cytosol. Ribonucleoside-triphosphate reductase (CTP) (flavodoxin), encoded by (BEBKPJDD_04883 and BEBKPJDD_03648 and BEBKPJDD_04480 and BEBKPJDD_04481) or (BEBKPJDD_04883 and BEBKPJDD_00646 and BEBKPJDD_04480 and BEBKPJDD_04481) or (BEBKPJDD_00646 and BEBKPJDD_04480) or (BEBKPJDD_03648 and BEBKPJDD_04480).
- dCTP(4-) + H2O => 2'-deoxycytosine 5'-monophosphate(2-) + hydron + diphosphate(3-) in the cytosol. Nucleoside triphosphate pyrophosphorylase (dctp) (EC 3.6.1.12, 3.6.1.65, 3.6.1.9), encoded by BEBKPJDD_01550 or BEBKPJDD_00780 or BEBKPJDD_02141.
- 2'-deoxycytosine 5'-monophosphate(2-) + H2O => 2'-deoxycytidine + phosphate in the cytosol. 5'-nucleotidase (dCMP) (EC 3.1.3.5, 3.1.3.89), encoded by BEBKPJDD_00818 or BEBKPJDD_01510 or BEBKPJDD_04735.
- 2 Flavodoxin reduced + 2 hydron + UTP(4-) => 2 Flavodoxin semi oxidized + dUTP(4-) + H2O in the cytosol. Ribonucleoside-triphosphate reductase (UTP) (flavodoxin), encoded by (BEBKPJDD_04883 and BEBKPJDD_03648 and BEBKPJDD_04480 and BEBKPJDD_04481) or (BEBKPJDD_04883 and BEBKPJDD_00646 and BEBKPJDD_04480 and BEBKPJDD_04481) or (BEBKPJDD_03648 and BEBKPJDD_04480) or (BEBKPJDD_00646 and BEBKPJDD_04480).
- CDP(3-) + hydron + phosphonatoenolpyruvate => CTP(4-) + pyruvate in the cytosol. Pyruvate Kinase (Anaerobic, CTP forming) (EC 2.7.1.40), encoded by BEBKPJDD_02050.
- CTP(4-) + H2O => cytidine 5'-monophosphate(2-) + hydron + diphosphate(3-) in the cytosol. Nucleoside triphosphate pyrophosphorylase (ctp) (EC 3.6.1.65, 3.6.1.8, 3.6.1.9), encoded by BEBKPJDD_02141 or BEBKPJDD_00780.
- 2 ATP(4-) + hydron => P(1),P(4)-bis(5'-adenosyl) tetraphosphate(4-) + diphosphate(3-) in the cytosol. Ap4A synthetase (EC 2.7.7), encoded by BEBKPJDD_04608.
- P(1),P(4)-bis(5'-adenosyl) tetraphosphate(4-) + H2O => 2 ADP(3-) + 2 hydron in the cytosol. Ap4A hydrolase (EC 3.6.1.41), encoded by BEBKPJDD_04286.
- hydron + phosphonatoenolpyruvate + UDP(3-) => pyruvate + UTP(4-) in the cytosol. Pyruvate Kinase (Anaerobic, UTP forming) (EC 2.7.1.40), encoded by BEBKPJDD_02050.
- H2O + UTP(4-) => hydron + diphosphate(3-) + uridine 5'-monophosphate(2-) in the cytosol. Nucleoside triphosphate pyrophosphorylase (utp) (EC 3.6.1.8, 3.6.1.9), encoded by BEBKPJDD_00780 or BEBKPJDD_00203.
- dTDP(3-) + hydron + phosphonatoenolpyruvate => dTTP(4-) + pyruvate in the cytosol. Pyruvate Kinase (Anaerobic, dTTP forming), encoded by BEBKPJDD_02050.
- dTTP(4-) + H2O => dTMP(2-) + hydron + diphosphate(3-) in the cytosol. Nucleoside triphosphate pyrophosphorylase (dttp) (EC 3.6.1.19, 3.6.1.9), encoded by BEBKPJDD_00780 or BEBKPJDD_01550 or BEBKPJDD_00203.
- hydron + NADH(2-) + dioxygen + uracil => NAD(1-) + ureidoperacrylic acid in the cytosol. pyrimidine oxygenase, encoded by BEBKPJDD_03232 and BEBKPJDD_03227.
- H2O + NAD(1-) + 7H-xanthine => hydron + NADH(2-) + 7H-purine-2,6,8-triol in the cytosol. xanthine dehydrogenase (EC 1.17.1.4), encoded by BEBKPJDD_00675 and BEBKPJDD_00674 and BEBKPJDD_00673.
- dATP(4-) + H2O + hydron => dITP(4-) + ammonium in the cytosol. dATP amine hydrolysis (spontaneous), spontaneous (no gene).
- dITP(4-) + H2O => 2'-deoxyinosine 5'-phosphate(2-) + hydron + diphosphate(3-) in the cytosol. Nucleoside triphosphate pyrophosphorylase (ditp) (EC 3.6.1.-, 3.6.1.66), encoded by BEBKPJDD_00578.
- 2'-deoxyinosine 5'-phosphate(2-) + H2O => 2'-deoxyinosine + phosphate in the cytosol. 5'-nucleotidase (dIMP), encoded by BEBKPJDD_00818 or BEBKPJDD_01510 or BEBKPJDD_00055 or BEBKPJDD_04735.
- ATP(4-) + H2O + hydron => ITP(4-) + ammonium in the cytosol. ATP amine hydrolysis (spontaneous) (EC 3.5.4.17, 3.5.4.18), spontaneous (no gene).
- H2O + ITP(4-) => hydron + IMP(2-) + diphosphate(3-) in the cytosol. Nucleoside triphosphate pyrophosphorylase (itp), encoded by BEBKPJDD_00578.
- GTP(4-) + H2O + hydron => ammonium + XTP(4-) in the cytosol. GTP amine hydrolysis (spontaneous), spontaneous (no gene).
- H2O + XTP(4-) => hydron + diphosphate(3-) + 5'-xanthylate(2-) in the cytosol. Nucleoside triphosphate pyrophosphorylase (xtp), encoded by BEBKPJDD_00578.
- carbamate + 2 hydron => CO2 + ammonium in the cytosol. carbamate deaminase (EC 3.5.1.110, 4.2.1.104), spontaneous (no gene).
- H2O + XTP(4-) => hydron + phosphate + XDP(3-) in the cytosol. nucleoside-triphosphatase (XTP) (EC 3.6.1), encoded by BEBKPJDD_04343.
- H2O + ITP(4-) => hydron + IDP(3-) + phosphate in the cytosol. nucleoside-triphosphatase (ITP) (EC 3.6.1, 3.6.1.5), encoded by BEBKPJDD_04552 or BEBKPJDD_04343.
- dITP(4-) + H2O => 2'-deoxyinosine 5'-diphosphate(3-) + hydron + phosphate in the cytosol. nucleoside-triphosphatase (dITP), encoded by BEBKPJDD_04343.
- NADH(2-) + (Z)-3-aminoperacrylic acid => (Z)-3-aminoacrylate + H2O + NAD(1-) in the cytosol. peroxyaminoacrylate reductase, encoded by BEBKPJDD_03229.
- H2O + ureidoperacrylic acid => carbamate + hydron + (Z)-3-aminoperacrylic acid in the cytosol. peroxyureidoacrylate hydrolase (EC 3.5.1.110), encoded by BEBKPJDD_03228.
- CTP(4-) + H2O => CDP(3-) + hydron + phosphate in the cytosol. nucleoside-triphosphatase (CTP) (EC 3.6.1.15, 3.6.1.5), encoded by BEBKPJDD_04552.
- CDP(3-) + H2O => cytidine 5'-monophosphate(2-) + hydron + phosphate in the cytosol. nucleoside-diphosphatase (CDP) (EC 3.6.1.5, 3.6.1.6), encoded by BEBKPJDD_05207.
- Reduced thioredoxin + CDP(3-) => Oxidized thioredoxin + dCDP(3-) + H2O in the cytosol. Ribonucleoside-diphosphate reductase (CDP), encoded by (BEBKPJDD_05035 and (BEBKPJDD_01564 and BEBKPJDD_01563)) or (BEBKPJDD_01100 and (BEBKPJDD_01564 and BEBKPJDD_01563)).
- Glutaredoxin (reduced) + CDP(3-) => Glutaredoxin (oxidized) + dCDP(3-) + H2O in the cytosol. Ribonucleoside-diphosphate reductase (CDP) (glutaredoxin), encoded by (BEBKPJDD_03432 and (BEBKPJDD_00895 and BEBKPJDD_00894)) or ((BEBKPJDD_00895 and BEBKPJDD_00894) and BEBKPJDD_05211) or ((BEBKPJDD_00895 and BEBKPJDD_00894) and BEBKPJDD_03097) or ((BEBKPJDD_00895 and BEBKPJDD_00894) and BEBKPJDD_02287).
- dGTP(4-) + H2O => 2'-deoxyguanosine + triphosphate(4-) in the cytosol. Nucleoside triphosphate tripolyhydrolase (EC 3.1.5.1), encoded by BEBKPJDD_04179.
- GTP(4-) + H2O => guanosine 5'-monophosphate(2-) + hydron + diphosphate(3-) in the cytosol. Nucleoside triphosphate pyrophosphorylase (gtp), encoded by BEBKPJDD_04239 or BEBKPJDD_00780.
- GTP(4-) + H2O => guanosine + triphosphate(4-) in the cytosol. Nucleoside triphosphate tripolyhydrolase, encoded by BEBKPJDD_04179.
- ATP(4-) + guanosine => ADP(3-) + guanosine 5'-monophosphate(2-) + hydron in the cytosol. guanosine kinase (EC 2.7.1.73), encoded by BEBKPJDD_03849.
- GTP(4-) + H2O => GDP(3-) + hydron + phosphate in the cytosol. nucleoside-triphosphatase (GTP) (EC 3.6.1.15, 3.6.1.5, 3.6.5.1), encoded by BEBKPJDD_04552 or BEBKPJDD_04398 or BEBKPJDD_00840 or BEBKPJDD_00624 or BEBKPJDD_01650 or BEBKPJDD_05237 or BEBKPJDD_04564.
- GTP(4-) => 3',5'-cyclic GMP(1-) + diphosphate(3-) in the cytosol. guanylate cyclase (EC 4.6.1.1, 4.6.1.2), no gene assigned.
- 3',5'-cyclic GMP(1-) + H2O => guanosine 5'-monophosphate(2-) + hydron in the cytosol. 3',5'-cyclic-nucleotide phosphodiesterase (EC 3.1.4.17, 3.1.4.35), encoded by BEBKPJDD_02532.
- 2 GTP(4-) => c-di-GMP(2-) + 2 diphosphate(3-) in the cytosol. diguanylate cyclase, encoded by BEBKPJDD_02718 or BEBKPJDD_02115 or BEBKPJDD_02473 or BEBKPJDD_02531 or ((BEBKPJDD_01757 and BEBKPJDD_03945) and BEBKPJDD_01938).
- H2O + inosine => hypoxanthine + D-ribofuranose in the cytosol. Inosine hydrolase (EC 3.2.2.1, 3.2.2.2, 3.2.2.8), encoded by BEBKPJDD_04308.
- adenine + 5-O-phosphonato-alpha-D-ribofuranosyl diphosphate(5-) => adenosine 5'-monophosphate(2-) + diphosphate(3-) in the cytosol. adenine phosphoribosyltransferase (EC 2.4.2.7, 2.4.2.8), encoded by BEBKPJDD_03857.
- adenosine 5'-monophosphate(2-) + H2O => adenosine + phosphate in the cytosol. 5'-nucleotidase (AMP) (EC 3.1.3.5), encoded by BEBKPJDD_00818 or BEBKPJDD_04735 or BEBKPJDD_00055 or BEBKPJDD_03658.
- adenosine + ATP(4-) => ADP(3-) + adenosine 5'-monophosphate(2-) + hydron in the cytosol. adenosine kinase (EC 2.7.1.20, 2.7.1.74), encoded by BEBKPJDD_03852.
- adenosine 5'-monophosphate(2-) + H2O => adenine + D-ribofuranose 5-phosphate(2-) in the cytosol. AMP nucleosidase (EC 3.2.2.4), encoded by BEBKPJDD_01841.
- H2O + xanthosine => D-ribofuranose + 7H-xanthine in the cytosol. Xanthosine hydrolase (EC 3.2.2.1), encoded by BEBKPJDD_04308.
- H2O + UDP(3-) => hydron + phosphate + uridine 5'-monophosphate(2-) in the cytosol. nucleoside-diphosphatase (UDP) (EC 3.1.3.2, 3.6.1.5, 3.6.1.6), encoded by BEBKPJDD_05207.
- Reduced thioredoxin + UDP(3-) => Oxidized thioredoxin + dUDP(3-) + H2O in the cytosol. Ribonucleoside-diphosphate reductase (UDP), encoded by (BEBKPJDD_05035 and (BEBKPJDD_01564 and BEBKPJDD_01563)) or ((BEBKPJDD_01564 and BEBKPJDD_01563) and BEBKPJDD_01100).
- Glutaredoxin (reduced) + UDP(3-) => Glutaredoxin (oxidized) + dUDP(3-) + H2O in the cytosol. Ribonucleoside-diphosphate reductase (UDP) (glutaredoxin), encoded by (BEBKPJDD_03432 and (BEBKPJDD_00895 and BEBKPJDD_00894)) or ((BEBKPJDD_00895 and BEBKPJDD_00894) and BEBKPJDD_05211) or ((BEBKPJDD_00895 and BEBKPJDD_00894) and BEBKPJDD_02287) or ((BEBKPJDD_00895 and BEBKPJDD_00894) and BEBKPJDD_03097).
- P(1),P(5)-bis(5'-adenosyl) pentaphosphate(5-) + H2O => ADP(3-) + ATP(4-) + 2 hydron in the cytosol. Ap5A hydrolase (EC 3.6.1.61), encoded by BEBKPJDD_04286.
- ATP(4-) + H2O => adenosine 5'-monophosphate(2-) + hydron + diphosphate(3-) in the cytosol. Nucleoside triphosphate pyrophosphorylase (atp) (EC 3.6.1.8, 3.6.1.9), encoded by BEBKPJDD_00780 or BEBKPJDD_03376.
- ATP(4-) => 3',5'-cyclic AMP(1-) + diphosphate(3-) in the cytosol. adenylate cyclase (EC 4.6.1.1), encoded by BEBKPJDD_05009.
- 3',5'-cyclic AMP(1-) + H2O => adenosine 5'-monophosphate(2-) + hydron in the cytosol. 3',5'-cyclic-nucleotide phosphodiesterase (EC 3.1.4.17, 3.1.4.53), encoded by BEBKPJDD_02532 or BEBKPJDD_00427.
- P(1),P(4)-bis(5'-guanosyl) tetraphosphate(4-) + H2O => 2 GDP(3-) + 2 hydron in the cytosol. Gp4G hydrolase, encoded by BEBKPJDD_04286.
- GTP(4-) + H2O => GDP(3-) + hydron + phosphate in the periplasm. nucleoside-triphosphatase (GTP) (periplasm) (EC 3.6.1.15, 3.6.1.5, 3.6.5.1), encoded by BEBKPJDD_03257.
- 2'-deoxyguanosine 5'-monophosphate(2-) + H2O => 2'-deoxyguanosine + phosphate in the periplasm. 5'-nucleotidase (dGMP) (EC 3.1.3.5, 3.1.3.89), encoded by BEBKPJDD_04680 or BEBKPJDD_03846.
- 2',3'-cyclic UMP(1-) + H2O => 3'-UMP(2-) + hydron in the periplasm. 2',3'-cyclic-nucleotide phosphodiesterase (UMP) (periplasm) (EC 3.1.4.16), encoded by BEBKPJDD_04502.
- 3'-UMP(2-) + H2O => phosphate + uridine in the periplasm. 3'-nucleotidase (UMP) (periplasm) (EC 3.1.3.6), encoded by BEBKPJDD_04502 or BEBKPJDD_03947.
- 2',3'-cyclic CMP(1-) + H2O => 3'-CMP(2-) + hydron in the periplasm. 2',3'-cyclic-nucleotide phosphodiesterase (CMP) (periplasm) (EC 3.1.4.16), encoded by BEBKPJDD_04502.
- 3'-CMP(2-) + H2O => cytidine + phosphate in the periplasm. 3'-nucleotidase (CMP) (periplasm) (EC 3.1.3.6), encoded by BEBKPJDD_04502 or BEBKPJDD_03947 or BEBKPJDD_03947.
- 2',3'-cyclic GMP(1-) + H2O => guanosine 3'-monophosphate(2-) + hydron in the periplasm. 2',3'-cyclic-nucleotide phosphodiesterase (GMP) (periplasm) (EC 3.1.4.16), encoded by BEBKPJDD_04502.
- guanosine 3'-monophosphate(2-) + H2O => guanosine + phosphate in the periplasm. 3'-nucleotidase (GMP) (periplasm) (EC 3.1.3.6), encoded by BEBKPJDD_04502 or BEBKPJDD_03947.
- H2O + 5'-xanthylate(2-) => phosphate + xanthosine in the periplasm. 5'-nucleotidase (XMP) (EC 3.1.3.5), encoded by BEBKPJDD_04680 or BEBKPJDD_03846.
- dUMP(2-) + H2O => 2'-deoxyuridine + phosphate in the periplasm. 5'-nucleotidase (dUMP) (EC 3.1.3.5, 3.1.3.89), encoded by BEBKPJDD_03846 or BEBKPJDD_04680.
- H2O + uridine 5'-monophosphate(2-) => phosphate + uridine in the periplasm. 5'-nucleotidase (UMP) (EC 3.1.3.5), encoded by BEBKPJDD_04680 or BEBKPJDD_03846 or BEBKPJDD_03947.
- 2'-deoxycytosine 5'-monophosphate(2-) + H2O => 2'-deoxycytidine + phosphate in the periplasm. 5'-nucleotidase (dCMP) (EC 3.1.3.5, 3.1.3.89), encoded by BEBKPJDD_03846 or BEBKPJDD_04680.
- cytidine 5'-monophosphate(2-) + H2O => cytidine + phosphate in the periplasm. 5'-nucleotidase (CMP) (EC 3.1.3.5, 3.1.3.91), encoded by BEBKPJDD_03846 or BEBKPJDD_04680 or BEBKPJDD_03947.
- dTMP(2-) + H2O => phosphate + thymidine in the periplasm. 5'-nucleotidase (dTMP) (EC 3.1.3.35, 3.1.3.5, 3.1.3.89), encoded by BEBKPJDD_04680 or BEBKPJDD_03846.
- 2'-deoxyadenosine 5'-monophosphate(2-) + H2O => 2'-deoxyadenosine + phosphate in the periplasm. 5'-nucleotidase (dAMP) (EC 3.1.3.5, 3.1.3.89), encoded by BEBKPJDD_03846 or BEBKPJDD_04680.
- adenosine 5'-monophosphate(2-) + H2O => adenosine + phosphate in the periplasm. 5'-nucleotidase (AMP) (EC 3.1.3.5), encoded by BEBKPJDD_03846 or BEBKPJDD_04680 or BEBKPJDD_03947.
- guanosine 5'-monophosphate(2-) + H2O => guanosine + phosphate in the periplasm. 5'-nucleotidase (GMP) (EC 3.1.3.5), encoded by BEBKPJDD_03846 or BEBKPJDD_04680 or BEBKPJDD_03947.
- 2'-deoxyinosine 5'-phosphate(2-) + H2O => 2'-deoxyinosine + phosphate in the periplasm. 5'-nucleotidase (dIMP) (periplasm), encoded by BEBKPJDD_03846 or BEBKPJDD_04680.
- 2',3'-cyclic AMP(1-) + H2O => 3'-AMP(2-) + hydron in the periplasm. 2',3'-cyclic-nucleotide phosphodiesterase (AMP) (periplasm) (EC 3.1.4.16), encoded by BEBKPJDD_04502.
- 3'-AMP(2-) + H2O => adenosine + phosphate in the periplasm. 3'-nucleotidase (AMP) (periplasm) (EC 3.1.3.6), encoded by BEBKPJDD_04502 or BEBKPJDD_03947.
- H2O + IMP(2-) => inosine + phosphate in the periplasm. 5'-nucleotidase (IMP) (EC 3.1.3.5, 3.1.3.99), encoded by BEBKPJDD_03846 or BEBKPJDD_04680.
- pGpG(3-) + H2O => 2 guanosine 5'-monophosphate(2-) + hydron in the cytosol. linear diguanylate phosphodiesterase, encoded by BEBKPJDD_02781.

Genes: BEBKPJDD_01758, BEBKPJDD_04036, BEBKPJDD_04215, BEBKPJDD_03852, BEBKPJDD_01166, BEBKPJDD_04981, BEBKPJDD_04355, BEBKPJDD_04353, BEBKPJDD_02965, BEBKPJDD_05207, BEBKPJDD_04239, BEBKPJDD_00780, BEBKPJDD_04179, BEBKPJDD_01273, BEBKPJDD_01100, BEBKPJDD_01564, BEBKPJDD_01563, BEBKPJDD_05035, BEBKPJDD_00727, BEBKPJDD_02881, BEBKPJDD_03849, BEBKPJDD_00818, BEBKPJDD_04364, BEBKPJDD_03658, BEBKPJDD_01510, BEBKPJDD_04735, BEBKPJDD_03371, BEBKPJDD_04169, BEBKPJDD_01187, BEBKPJDD_00055, BEBKPJDD_03857, BEBKPJDD_02319, BEBKPJDD_05155, BEBKPJDD_00658, BEBKPJDD_05176, BEBKPJDD_03064, BEBKPJDD_00057, BEBKPJDD_00425, BEBKPJDD_01841, BEBKPJDD_01550, BEBKPJDD_02141, BEBKPJDD_03376, BEBKPJDD_00203, BEBKPJDD_01683, BEBKPJDD_01759, BEBKPJDD_03986, BEBKPJDD_03690, BEBKPJDD_04286, BEBKPJDD_05009, BEBKPJDD_04552, BEBKPJDD_04398, BEBKPJDD_00840, BEBKPJDD_00624, BEBKPJDD_01650, BEBKPJDD_05237, BEBKPJDD_04564, BEBKPJDD_03257, BEBKPJDD_04680, BEBKPJDD_03846, BEBKPJDD_03432, BEBKPJDD_00895, BEBKPJDD_00894, BEBKPJDD_05211, BEBKPJDD_03097, BEBKPJDD_02287, BEBKPJDD_04502, BEBKPJDD_03947, BEBKPJDD_00578, BEBKPJDD_04308, BEBKPJDD_02025, BEBKPJDD_00675, BEBKPJDD_00674, BEBKPJDD_00673, BEBKPJDD_05184, BEBKPJDD_02532, BEBKPJDD_00427, BEBKPJDD_04343, BEBKPJDD_01679, BEBKPJDD_01680, BEBKPJDD_02718, BEBKPJDD_02115, BEBKPJDD_02473, BEBKPJDD_02531, BEBKPJDD_01757, BEBKPJDD_03945, BEBKPJDD_01938, BEBKPJDD_03230, BEBKPJDD_02781, BEBKPJDD_04883, BEBKPJDD_03648, BEBKPJDD_04480, BEBKPJDD_04481, BEBKPJDD_00646, BEBKPJDD_03231, BEBKPJDD_02469, BEBKPJDD_02050, BEBKPJDD_03228, BEBKPJDD_04608, BEBKPJDD_03229, BEBKPJDD_03232, BEBKPJDD_03227